matlab (sysbiolux/ISB705MetabolicNetworkModeling): Starch and sucrose metabolism
Organism: Homo sapiens
14 reactions and 23 genes.

1. "Alpha, Alpha-Trehalase", EC 3.2.1.28
   H2O + Trehalose => 2 D-Glucose  (cytosol)
   Genes: PGGHG or TREH

2. UDPglucose Pyrophosphohydrolase, EC 3.6.1.45, 3.6.1.8, 3.6.1.9
   H2O + Uridine diphosphate glucose => 2 Hydrogen Ion + Glucose 1-phosphate + Uridine 5'-monophosphate  (cytosol)
   Genes: ENPP1 or ENPP3 or ENPP2

3. 3-Phospho-D-Glyceroyl-Phosphate:Alpha-D-Glucose-1-Phosphate 6-Phosphotransferase, EC 2.7.1.106
   Glucose 1-phosphate + "Glyceric acid 1,3-biphosphate" => (2R)-2-Hydroxy-3-(phosphonatooxy)propanoate + "Alpha-D-Glucose 1,6-bisphosphate"  (cytosol)
   Genes: PGM2L1

4. Alpha-Amylase
   H2O + Maltotetraose <=> D-Fructose + Maltotriose  (cytosol)

5. Maltodextrin Glucosidase (Maltotriose), EC 3.2.1.20
   H2O + Maltotriose => D-Glucose + D-Maltose  (cytosol)
   Genes: GANC

6. Alpha-Glucosidase, EC 3.2.1.20
   H2O + D-Maltose => 2 D-Glucose  (cytosol)
   Genes: MGAM

7. Alpha-Amylase
   H2O + Maltodecaose <=> D-Glucose + Maltononaose  (extracellular space)
   Genes: AMY1A or AMY1B or AMY1C or AMY2A or AMY1A or AMY1B or AMY1C or AMY2A or AMY2B or LYZL1

8. "Alpha-Glucosidase, Extracellular", EC 3.2.1.20
   H2O + D-Maltose => 2 D-Glucose  (extracellular space)
   Genes: MGAM

9. Glycogenin Self-Glucosylation
   Tyr-194 Of Apo-Glycogenin Protein (Primer For Glycogen Synthesis) + 8 Uridine diphosphate glucose => 8 Hydrogen Ion + 8 Uridine 5'-diphosphate + "Primed Glycogenin (Glycogenin-8[1,4-Glc])"  (cytosol)
   Genes: (GYG2 and GYS2) or (GYS2 and GYG1) or (GYS1 and GYG1) or (GYG2 and GYS1)

10. Glycogen Synthase (Ggn -> Glygn1)
   3 Uridine diphosphate glucose + "Primed Glycogenin (Glycogenin-8[1,4-Glc])" => 3 Hydrogen Ion + 3 Uridine 5'-diphosphate + "Glycogen, Structure 1 (Glycogenin-11[1,4-Glc])"  (cytosol)
   Genes: (GYG2 and GYS1) or (GYS2 and GYG1) or (GYS1 and GYG1) or (GYG2 and GYS2)

11. "1, 4-Alpha-Glucan Branching Enzyme (Glygn1 -> Glygn2)"
   "Glycogen, Structure 1 (Glycogenin-11[1,4-Glc])" => "Glycogen, Structure 2 (Glycogenin-1,6-{7[1,4-Glc], 4[1,4-Glc]})"  (cytosol)
   Genes: GBE1

12. Glycogen Phosphorylase (Glygn2 -> Dxtrn)
   3 Phosphate + "Glycogen, Structure 2 (Glycogenin-1,6-{7[1,4-Glc], 4[1,4-Glc]})" => "Phosphorylase-Limit Dextrin (Glycogenin-1,6{4[1,4-Glc], 4[1,4-Glc]})" + 3 Glucose 1-phosphate  (cytosol)
   Genes: PYGB or PYGM or PYGL

13. Glycogen Debranching Enzyme
   H2O + "Phosphorylase-Limit Dextrin (Glycogenin-1,6{4[1,4-Glc], 4[1,4-Glc]})" => D-Glucose + "Glycogen, Structure 3 (Glycogenin-7[1,4-Glc])"  (cytosol)
   Genes: AGL or AGL or AGL or AGL or AGL or AGL

14. Glycogen Phosphorylase (Amyls -> Glc-D)
   7 H2O + "Glycogen, Structure 3 (Glycogenin-7[1,4-Glc])" => 7 D-Glucose + Tyr-194 Of Apo-Glycogenin Protein (Primer For Glycogen Synthesis)  (cytosol)
   Genes: PYGB or PYGL or PYGM

Genes: GYG2, GYS2, GYG1, GYS1, GBE1, AGL, PYGB, PYGM, PYGL, GANC, PGGHG, TREH, ENPP1, ENPP3, ENPP2, AMY1A, AMY1B, AMY1C, AMY2A, AMY2B, LYZL1, MGAM, PGM2L1